571.376 (emmamglass/ProbioticsAndWomensHealth): Valine, leucine and isoleucine degradation
Organism: Klebsiella oxytoca
18 reactions and 19 genes.
The model file names no subsystems; reactions are grouped by the subsystem or pathway that their identifiers have in BiGG, VMH, KEGG or MetaCyc, so a group may be only a fragment of its pathway.
The model names genes by KEGG entries, such as agg:C1N71_08175. These are probably homologs, not this organism's own genes.

reaction | equation | compartment | EC | gene rule | PMID
rxn35544_c: 3-Hydroxy-2-methylpropanoate:NAD+ oxidoreductase | (2R)-3-hydroxy-2-methylpropanoate + NAD ⇌ (2S)-2-methyl-3-oxopropanoate + NADH + H+ | cytosol | 1.1.1.31, 1.1.1.35 | agg:C1N71_08175 or kpr:KPR_0289 or nen:NCHU2750_39990 or kll:BJF97_01155 or now:GBF35_33965 or kok:KONIH1_20865 | -
rxn35548_c: Methylmalonate-Semialdehyde Dehydrogenase (Acylating) | NAD + CoA + (2S)-2-methyl-3-oxopropanoate ⇌ NADH + CO2 + Propionyl-CoA | cytosol | 1.2.1.27 | klw:DA718_25695 or klw:DA718_25915 | -
rxn33120_c: Acetyl-Coa C-Acyltransferase | 2-Methylacetoacetyl-CoA + CoA ⇌ Propionyl-CoA + Acetyl-CoA | cytosol | 2.3.1.16, 2.3.1.9 | koc:AB185_15455 or koc:AB185_20100 or kox:KOX_07830 | -
rxn35545_c: (2S,3S)-3-hydroxy-2-methylbutanoyl-CoA:NAD+ oxidoreductase | 2-methyl-3-hydroxy-butyryl-CoA + NAD ⇌ NADH + H+ + 2-Methylacetoacetyl-CoA | cytosol | 1.1.1.178, 1.1.1.35 | kpr:KPR_0289 or kll:BJF97_01155 or kok:KONIH1_20865 | -
rxn02949_c: (S)-3-Hydroxyisobutyryl-CoA hydro-lyase | Methacrylyl-CoA + H2O ⇌ (S)-3-Hydroxyisobutyryl-CoA | cytosol | 4.2.1.17 | kpr:KPR_0289 or kox:KOX_19445 or kll:BJF97_01155 or kok:KONIH1_20865 or dex:HWD60_13890 | -
rxn37861_c: Unsaturated Acyl-Coa Hydratase | 2-methyl-3-hydroxy-butyryl-CoA ⇌ Tiglyl-CoA + H2O | cytosol | 4.2.1.17 | kpr:KPR_0289 or kox:KOX_19445 or kll:BJF97_01155 or kok:KONIH1_20865 or dex:HWD60_13890 | -
rxn27956_c: Isovaleryl-Coa Dehydrogenase | Isovaleryl-CoA + FAD ⇌ FADH2 + Dimethylacryloyl-CoA | cytosol | 1.3.8.4, 1.3.99.10, 1.3.99.3 | reb:XU06_28790 or boz:DBV39_08730 | -
rxn35541_c: Enoyl-Coa Hydratase, 3-Hydroxyisovaleryl-Coa Forming | H2O + Dimethylacryloyl-CoA ⇌ 3-Hydroxyisovaleryl-CoA | cytosol | 4.2.1.17 | kpr:KPR_0289 or kox:KOX_19445 or kll:BJF97_01155 or kok:KONIH1_20865 or dex:HWD60_13890 | -
rxn20202_c: (R)-Methylmalonyl-Coa Coa-Carbonylmutase | L-methylmalonyl-CoA ⇌ Succinyl-CoA | cytosol | 5.4.99.2 | kok:KONIH1_24875 | -
rxn38055_c: Valine Transaminase | 2-Oxoglutarate + L-Valine ⇌ L-Glutamate + 3-Methyl-2-oxobutanoate | cytosol | 2.6.1.42, 2.6.1.6 | kox:KOX_07455 | -
rxn38053_c: Isoleucine Transaminase | L-Isoleucine + 2-Oxoglutarate ⇌ L-Glutamate + 3MOP | cytosol | 2.6.1.42 | kox:KOX_07455 | -
rxn38054_c: BRANCHED-CHAINAMINOTRANSFERLEU-RXN | L-Leucine + 2-Oxoglutarate ⇌ L-Glutamate + 4MOP | cytosol | 2.6.1.42, 2.6.1.6, 2.6.1.67 | kox:KOX_07455 | -
rxn35554_c: 3-methyl-2-oxobutanoate dehydrogenase, 4-Methyl-2-oxopentanoate transforming | 4MOP + TPP + H+ ⇌ 3-Methyl-1-hydroxybutyl-TPP + CO2 | cytosol | 1.2.4.4 | sta:STHERM_c19760 | -
rxn00804_c: L-leucine:NAD+ oxidoreductase(deaminating) | L-Leucine + H2O + NAD ⇌ 4MOP + NADH + NH3 + H+ | cytosol | 1.4.1.9 | blas:BSY18_22 | -
rxn35553_c: 3-methyl-2-oxobutanoate dehydrogenase, 3-Methyl-2-oxopentanoate transforming | 3MOP + TPP + H+ ⇌ 2-Methyl-1-hydroxybutyl-TPP + CO2 | cytosol | 1.2.4.4 | sta:STHERM_c19760 | -
rxn35549_c: 3-methyl-2-oxobutanoate dehydrogenase | TPP + H+ + 3-Methyl-2-oxobutanoate ⇌ CO2 + 2-Methyl-1-hydroxypropyl-TPP | cytosol | 1.2.4.4 | sta:STHERM_c19760 | -
rxn35551_c: 3-methyl-2-oxobutanoate dehydrogenase, 2-Methyl-1-hydroxypropyl-ThPP transforming | 2-Methyl-1-hydroxypropyl-TPP + Lipoamide ⇌ TPP + S-(2-Methylpropionyl)-dihydrolipoamide | cytosol | 1.2.4.4 | sta:STHERM_c19760 | -
rxn01045_c: L-Valine:NAD+ oxidoreductase(deaminating) | H2O + NAD + L-Valine ⇌ NADH + NH3 + H+ + 3-Methyl-2-oxobutanoate | cytosol | 1.4.1.-, 1.4.1.23, 1.4.1.9 | blas:BSY18_22 | -

Genes: agg:C1N71_08175, kpr:KPR_0289, nen:NCHU2750_39990, kll:BJF97_01155, now:GBF35_33965, kok:KONIH1_20865, koc:AB185_15455, koc:AB185_20100, kox:KOX_07830, klw:DA718_25695, klw:DA718_25915, kox:KOX_19445, dex:HWD60_13890, reb:XU06_28790, boz:DBV39_08730, kok:KONIH1_24875, sta:STHERM_c19760, kox:KOX_07455, blas:BSY18_22